output_orthofinder_from_ec042 (PaulineGHG/aucomana): L-lysine degradation X
Organism: an organism or community that the file does not name
3 reactions and 3 genes.

1. lysine decarboxylase, inducible (LYSDECARBOX-RXN)
   L-lysine + H+ => cadaverine + CO2  (cytosol)
   Genes: SF0176

2. putrescine aminotransferase (RXN0-7317)
   cadaverine + 2-oxoglutarate <=> 5-aminopentanal + glutamate  (cytosol)
   Genes: SF3114

3. gamma-aminobutyraldehyde dehydrogenase (RXN0-7318)
   5-aminopentanal + NAD+ + H2O => 5-aminopentanoate + NADH + 2 H+  (cytosol)
   Genes: SF1774